One subsystem of S44_minglc_871_04-11-2021 (andreas-wagner-uzh/community-assembly-2022), a genome-scale metabolic model of an organism or community that the file does not name: 6 reactions.
The model file names no subsystems; reactions are grouped by the subsystem or pathway that their identifiers have in BiGG, VMH, KEGG or MetaCyc, so a group may be only a fragment of its pathway.

- NAD + L-Rhamnofuranose ⇌ NADH + H+ + L-Rhamno-1,4-lactone in the cytosol. L-Rhamnofuranose:NAD+ 1-oxidoreductase, no gene assigned.
- H2O + L-Rhamno-1,4-lactone ⇌ L-Rhamnonate in the cytosol. L-rhamno-1,4-lactone lactonohydrolase, no gene assigned.
- H2O + beta-D-Fructose 2-phosphate → Phosphate + fru in the cytosol. D-Fructose 2-phosphate phosphatase, no gene assigned.
- man6p ⇌ 6-O-phosphonato-beta-D-fructofuranose in the cytosol. D-mannose-6-phosphate aldose-ketose-isomerase, no gene assigned.
- PPi + 6-O-phosphonato-beta-D-fructofuranose ⇌ Phosphate + 1,6-di-O-phosphonato-beta-D-fructofuranose in the cytosol. 6-phosphofructokinase (pyrophosphate), no gene assigned.
- H2O + mnl1p ⇌ Phosphate + mnl in the cytosol. D-Mannitol-1-phosphate phosphohydrolase, no gene assigned.

Subsystem: Fructose and mannose metabolism